One subsystem of Gut microbiome atlas model msp_0896, a genome-scale metabolic model of Candidatus Methanomassiliicoccus intestinalis (metagenomic species pangenome msp_0896): 6 reactions.
The model file names no subsystems; reactions are grouped by the subsystem or pathway that their identifiers have in BiGG, VMH, KEGG or MetaCyc, so a group may be only a fragment of its pathway.

reaction | equation | compartment | EC | gene rule | PMID
3'-Phospho-5'-adenylyl sulfate 3'(2')-phosphohydrolase | H2O + 3-phosphoadenylylsulfate → Phosphate + H+ + APS | cytosol | 3.1.3.7 | - | -
Sulfur:oxygen oxidoreductase | H2O + O2 + S → H+ + Sulfite | cytosol | 1.13.11.18 | - | -
Sulfite:oxygen oxidoreductase | H2O + O2 + Sulfite → H2O2 + Sulfate + H+ | cytosol | 1.8.3.1 | - | -
hydrogen-sulfide:NADP+ oxidoreductase | 3 NADPH + 4 H+ + Sulfite → 3 H2O + 3 NADP + H2S | cytosol | 1.8.1.2, 1.8.2.2 | - | -
thiosulfate:cyanide sulfurtranserase | Sulfite + Thiocyanate → HCN + H2S2O3 | cytosol | 2.8.1.1 | - | -
adenosine 3',5'-bisphosphate,sulfite:oxidized-thioredoxin oxidoreductase | 3-phosphoadenylylsulfate + trdrd → Adenosine 3-5-bisphosphate + Sulfite + trdox | cytosol | 1.8.4.8 | - | -

Subsystem: Sulfur metabolism